N-acetylneuraminate and N-acetylmannosamine degradation II in an organism or community that the file does not name
Subsystem of TRUNC_050 (petemeng/metagenomics-best-practices), a genome-scale metabolic model of an organism or community that the file does not name. It holds 3 reactions and 1 gene.

reaction | equation | compartment | EC | gene rule | PMID
rxn00897_c0: N-acetyl-D-glucosamine 2-epimerase | N-Acetyl-D-glucosamine ⇌ N-Acetyl-D-mannosamine | cytosol | 5.1.3.8 | TRUNC_050__k141_20443_143 | -
rxn15161_c0: N-acetyl-D-glucosamine 2-epimerase | N-Acetyl-beta-D-glucosamine ⇌ N-Acetyl-D-mannosamine | cytosol | 5.1.3.8 | TRUNC_050__k141_20443_143 | -
rxn06208_c0: N-Acyl-D-glucosamine 2-epimerase | N-Acyl-D-glucosamine ⇌ N-Acyl-D-mannosamine | cytosol | 5.1.3.8 | TRUNC_050__k141_20443_143 | -